Glyoxylate and dicarboxylate metabolism in Lactiplantibacillus plantarum DOMLa
Subsystem of Lactobacillus plantarum DOMLa (Tjmoutinho/Lactobacillus), a genome-scale metabolic model of Lactiplantibacillus plantarum DOMLa. It holds 8 reactions and 8 genes.
The model file names no subsystems; reactions are grouped by the subsystem or pathway that their identifiers have in BiGG, VMH, KEGG or MetaCyc, so a group may be only a fragment of its pathway.

1. (R)-Glycerate:NAD+ oxidoreductase, EC 1.1.1.60
   NAD + Glycerate <-> NADH + H+ + Tartronate semialdehyde  (cytosol)
   Genes: 1300221_._4_._peg_._2135 or 1300221_._4_._peg_._2135

2. (R)-Glycerate:NADP+ oxidoreductase, EC 1.1.1.60
   NADP + Glycerate <-> NADPH + H+ + Tartronate semialdehyde  (cytosol)
   Genes: 1300221_._4_._peg_._2135 or 1300221_._4_._peg_._2135

3. (R,R)-tartrate hydro-lyase (oxaloacetate-forming), EC 4.2.1.32
   Tartrate -> H2O + Oxaloacetate  (cytosol)
   Genes: 1300221_._4_._peg_._933 or 1300221_._4_._peg_._934

4. Glycolate:NADP+ oxidoreductase, EC 1.1.1.26, 1.1.1.79
   NADP + Glycolate <-> NADPH + Glyoxalate + H+  (cytosol)
   Genes: 1300221_._4_._peg_._674 and 1300221_._4_._peg_._674

5. Glycolate:NAD+ oxidoreductase, EC 1.1.1.26, 1.1.1.29, 1.1.99.14
   NAD + Glycolate <-> NADH + Glyoxalate + H+  (cytosol)
   Genes: (1300221_._4_._peg_._674 and 1300221_._4_._peg_._674) or 1300221_._4_._peg_._674

6. 4-hydroxy-2-oxoglutarate glyoxylate-lyase (pyruvate-forming), EC 4.1.3.16, 4.1.3.42
   4-Hydroxy-2-oxoglutarate <-> Pyruvate + Glyoxalate  (cytosol)
   Genes: (1300221_._4_._peg_._602 and 1300221_._4_._peg_._602) or 1300221_._4_._peg_._602

7. glycine synthase, EC 1.4.4.2, 1.8.1.4, 2.1.2.10
   NAD + Glycine + Tetrahydrofolate <-> NADH + CO2 + NH3 + 5-10-Methylenetetrahydrofolate  (cytosol)
   Genes: 1300221_._4_._peg_._2274

8. hydroxypyruvate carboxy-lyase (glycolaldehyde-forming), EC 4.1.1.40
   H+ + Hydroxypyruvate <-> CO2 + Glycolaldehyde  (cytosol)
   Genes: 1300221_._4_._peg_._2388 or 1300221_._4_._peg_._2620